Reactions with no subsystem in Paraburkholderia xenovorans LB400 (part 4 of 10)
Subsystem of Burkholderia xenovorans LB400 SEED model (ModelSEED/ProjectNotebooks), a genome-scale metabolic model of Paraburkholderia xenovorans LB400. It holds 726 reactions and 835 genes.

346. 4-methyl-3-oxo-hexanoyl-ACP:NADP+ oxidoreductase, EC 1.1.1.0
   NADPH + H+ + 4-methyl-3-oxo-hexanoyl-ACP ⇌ NADP + 4-methyl-3-hydroxy-hexanoyl-ACP  (cytosol)
   Genes: (peg.1754) or (peg.2093) or (peg.234) or (peg.2595) or (peg.2649) or (peg.2742) or (peg.2884) or (peg.3143) or (peg.402) or (peg.6040) or (peg.6142) or (peg.6167) or (peg.7313) or (peg.8091) or (peg.8161) or (peg.8189) or (peg.8192)

347. 4-methyl-3-hydroxy-hexanoyl-ACP hydro-lyase, EC 4.2.1.0
   4-methyl-3-hydroxy-hexanoyl-ACP ⇌ H2O + 4-methyl-trans-hex-2-enoyl-ACP  (cytosol)
   Genes: (peg.5459) or (peg.6835)

348. 4-methyl-trans-hex-2-enoyl-ACP:NADP+ oxidoreductase (A-specific), EC 1.3.1.0
   NADPH + H+ + 4-methyl-trans-hex-2-enoyl-ACP → NADP + 4-methyl-hexanoyl-ACP  (cytosol)
   Genes: peg.1813

349. 4-methyl-hexanoyl-ACP:malonyl-[acyl-carrier-protein] C-acyltransferase (decarboxylating), EC 2.3.1.0
   H+ + Malonyl-acyl-carrierprotein- + 4-methyl-hexanoyl-ACP → CO2 + ACP + 6-methyl-3-oxo-octanoyl-ACP  (cytosol)
   Genes: (peg.2014 and peg.2886) or (peg.2016 and peg.2886) or (peg.2882 and peg.2886) or (peg.2886 and peg.3696) or (peg.2886 and peg.3702)

350. 6-methyl-3-oxo-octanoyl-ACP:NADP+ oxidoreductase, EC 1.1.1.0
   NADPH + H+ + 6-methyl-3-oxo-octanoyl-ACP ⇌ NADP + 6-methyl-3-hydroxy-octanoyl-ACP  (cytosol)
   Genes: (peg.1754) or (peg.2093) or (peg.234) or (peg.2595) or (peg.2649) or (peg.2742) or (peg.2884) or (peg.3143) or (peg.402) or (peg.6040) or (peg.6142) or (peg.6167) or (peg.7313) or (peg.8091) or (peg.8161) or (peg.8189) or (peg.8192)

351. 6-methyl-3-hydroxy-octanoyl-ACP hydro-lyase, EC 4.2.1.0
   6-methyl-3-hydroxy-octanoyl-ACP ⇌ H2O + 6-methyl-trans-oct-2-enoyl-ACP  (cytosol)
   Genes: (peg.5459) or (peg.6835)

352. 6-methyl-trans-oct-2-enoyl-ACP:NAD+ oxidoreductase (A-specific), EC 1.3.1.0
   NADH + H+ + 6-methyl-trans-oct-2-enoyl-ACP → NAD + 6-methyl-octanoyl-ACP  (cytosol)
   Genes: (peg.4546) or (peg.5517) or (peg.6817)

353. 6-methyl-octanoyl-ACP:malonyl-[acyl-carrier-protein] C-acyltransferase (decarboxylating), EC 2.3.1.0
   H+ + Malonyl-acyl-carrierprotein- + 6-methyl-octanoyl-ACP → CO2 + ACP + 8-methyl-3-oxo-decanoyl-ACP  (cytosol)
   Genes: (peg.2014 and peg.2886) or (peg.2016 and peg.2886) or (peg.2882 and peg.2886) or (peg.2886 and peg.3696) or (peg.2886 and peg.3702)

354. 8-methyl-3-oxo-decanoyl-ACP:NADP+ oxidoreductase, EC 1.1.1.0
   NADPH + H+ + 8-methyl-3-oxo-decanoyl-ACP ⇌ NADP + 8-methyl-3-hydroxy-decanoyl-ACP  (cytosol)
   Genes: (peg.1754) or (peg.2093) or (peg.234) or (peg.2595) or (peg.2649) or (peg.2742) or (peg.2884) or (peg.3143) or (peg.402) or (peg.6040) or (peg.6142) or (peg.6167) or (peg.7313) or (peg.8091) or (peg.8161) or (peg.8189) or (peg.8192)

355. 8-methyl-3-hydroxy-decanoyl-ACP hydro-lyase, EC 4.2.1.0
   8-methyl-3-hydroxy-decanoyl-ACP ⇌ H2O + 8-methyl-trans-dec-2-enoyl-ACP  (cytosol)
   Genes: (peg.5459) or (peg.6835)

356. 8-methyl-trans-dec-2-enoyl-ACP:NADP+ oxidoreductase (A-specific), EC 1.3.1.0
   NADPH + H+ + 8-methyl-trans-dec-2-enoyl-ACP → NADP + 8-methyl-decanoyl-ACP  (cytosol)
   Genes: peg.1813

357. 8-methyl-decanoyl-ACP:malonyl-[acyl-carrier-protein] C-acyltransferase (decarboxylating), EC 2.3.1.0
   H+ + Malonyl-acyl-carrierprotein- + 8-methyl-decanoyl-ACP → CO2 + ACP + 10-methyl-3-oxo-dodecanoyl-ACP  (cytosol)
   Genes: (peg.2014 and peg.2886) or (peg.2016 and peg.2886) or (peg.2882 and peg.2886) or (peg.2886 and peg.3696) or (peg.2886 and peg.3702)

358. 10-methyl-3-oxo-dodecanoyl-ACP:NADP+ oxidoreductase, EC 1.1.1.0
   NADPH + H+ + 10-methyl-3-oxo-dodecanoyl-ACP ⇌ NADP + 10-methyl-3-hydroxy-dodecanoyl-ACP  (cytosol)
   Genes: (peg.1754) or (peg.2093) or (peg.234) or (peg.2595) or (peg.2649) or (peg.2742) or (peg.2884) or (peg.3143) or (peg.402) or (peg.6040) or (peg.6142) or (peg.6167) or (peg.7313) or (peg.8091) or (peg.8161) or (peg.8189) or (peg.8192)

359. 10-methyl-3-hydroxy-dodecanoyl-ACP hydro-lyase, EC 4.2.1.0
   10-methyl-3-hydroxy-dodecanoyl-ACP ⇌ H2O + 10-methyl-trans-dodec-2-enoyl-ACP  (cytosol)
   Genes: (peg.5459) or (peg.6835)

360. 10-methyl-trans-dodec-2-enoyl-ACP:NADP+ oxidoreductase (A-specific), EC 1.3.1.0
   NADPH + H+ + 10-methyl-trans-dodec-2-enoyl-ACP → NADP + 10-methyl-dodecanoyl-ACP  (cytosol)
   Genes: peg.1813

361. 10-methyl-dodecanoyl-ACP:malonyl-[acyl-carrier-protein] C-acyltransferase (decarboxylating), EC 2.3.1.0
   H+ + Malonyl-acyl-carrierprotein- + 10-methyl-dodecanoyl-ACP → CO2 + ACP + 12-methyl-3-oxo-tetra-decanoyl-ACP  (cytosol)
   Genes: (peg.2014 and peg.2886) or (peg.2016 and peg.2886) or (peg.2882 and peg.2886) or (peg.2886 and peg.3696) or (peg.2886 and peg.3702)

362. 12-methyl-3-oxo-tetra-decanoyl-ACP:NADP+ oxidoreductase, EC 1.1.1.0
   NADPH + H+ + 12-methyl-3-oxo-tetra-decanoyl-ACP ⇌ NADP + 12-methyl-3-hydroxy-tetra-decanoyl-ACP  (cytosol)
   Genes: (peg.1754) or (peg.2093) or (peg.234) or (peg.2595) or (peg.2649) or (peg.2742) or (peg.2884) or (peg.3143) or (peg.402) or (peg.6040) or (peg.6142) or (peg.6167) or (peg.7313) or (peg.8091) or (peg.8161) or (peg.8189) or (peg.8192)

363. 12-methyl-3-hydroxy-tetra-decanoyl-ACP hydro-lyase, EC 4.2.1.0
   12-methyl-3-hydroxy-tetra-decanoyl-ACP ⇌ H2O + 12-methyl-trans-tetra-dec-2-enoyl-ACP  (cytosol)
   Genes: (peg.5459) or (peg.6835)

364. 12-methyl-trans-tetra-dec-2-enoyl-ACP:NADP+ oxidoreductase (A-specific), EC 1.3.1.0
   NADPH + H+ + 12-methyl-trans-tetra-dec-2-enoyl-ACP → NADP + 12-methyl-tetra-decanoyl-ACP  (cytosol)
   Genes: peg.1813

365. 12-methyl-tetra-decanoyl-ACP:malonyl-[acyl-carrier-protein] C-acyltransferase (decarboxylating), EC 2.3.1.0
   H+ + Malonyl-acyl-carrierprotein- + 12-methyl-tetra-decanoyl-ACP → CO2 + ACP + 14-methyl-3-oxo-hexa-decanoyl-ACP  (cytosol)
   Genes: (peg.2014 and peg.2886) or (peg.2016 and peg.2886) or (peg.2882 and peg.2886) or (peg.2886 and peg.3696) or (peg.2886 and peg.3702)

366. 14-methyl-3-oxo-hexa-decanoyl-ACP:NADP+ oxidoreductase, EC 1.1.1.0
   NADPH + H+ + 14-methyl-3-oxo-hexa-decanoyl-ACP ⇌ NADP + 14-methyl-3-hydroxy-hexa-decanoyl-ACP  (cytosol)
   Genes: (peg.1754) or (peg.2093) or (peg.234) or (peg.2595) or (peg.2649) or (peg.2742) or (peg.2884) or (peg.3143) or (peg.402) or (peg.6040) or (peg.6142) or (peg.6167) or (peg.7313) or (peg.8091) or (peg.8161) or (peg.8189) or (peg.8192)

367. 14-methyl-3-hydroxy-hexa-decanoyl-ACP hydro-lyase, EC 4.2.1.0
   14-methyl-3-hydroxy-hexa-decanoyl-ACP ⇌ H2O + 14-methyl-trans-hexa-dec-2-enoyl-ACP  (cytosol)
   Genes: (peg.5459) or (peg.6835)

368. 14-methyl-trans-hexa-dec-2-enoyl-ACP:NAD+ oxidoreductase (A-specific), EC 1.3.1.0
   NADH + H+ + 14-methyl-trans-hexa-dec-2-enoyl-ACP → NAD + 14-methyl-hexa-decanoyl-ACP  (cytosol)
   Genes: (peg.4546) or (peg.5517) or (peg.6817)

369. 14-methyl-trans-hexa-dec-2-enoyl-ACP:NADP+ oxidoreductase (A-specific), EC 1.3.1.0
   NADPH + H+ + 14-methyl-trans-hexa-dec-2-enoyl-ACP → NADP + 14-methyl-hexa-decanoyl-ACP  (cytosol)
   Genes: peg.1813

370. 12-methyl-trans-tetra-dec-2-enoyl-ACP:NAD+ oxidoreductase (A-specific), EC 1.3.1.0
   NADH + H+ + 12-methyl-trans-tetra-dec-2-enoyl-ACP → NAD + 12-methyl-tetra-decanoyl-ACP  (cytosol)
   Genes: (peg.4546) or (peg.5517) or (peg.6817)

371. 10-methyl-trans-dodec-2-enoyl-ACP:NAD+ oxidoreductase (A-specific), EC 1.3.1.0
   NADH + H+ + 10-methyl-trans-dodec-2-enoyl-ACP → NAD + 10-methyl-dodecanoyl-ACP  (cytosol)
   Genes: (peg.4546) or (peg.5517) or (peg.6817)

372. 8-methyl-trans-dec-2-enoyl-ACP:NAD+ oxidoreductase (A-specific), EC 1.3.1.0
   NADH + H+ + 8-methyl-trans-dec-2-enoyl-ACP → NAD + 8-methyl-decanoyl-ACP  (cytosol)
   Genes: (peg.4546) or (peg.5517) or (peg.6817)

373. 6-methyl-trans-oct-2-enoyl-ACP:NADP+ oxidoreductase (A-specific), EC 1.3.1.0
   NADPH + H+ + 6-methyl-trans-oct-2-enoyl-ACP → NADP + 6-methyl-octanoyl-ACP  (cytosol)
   Genes: peg.1813

374. 4-methyl-trans-hex-2-enoyl-ACP:NAD+ oxidoreductase (A-specific), EC 1.3.1.0
   NADH + H+ + 4-methyl-trans-hex-2-enoyl-ACP → NAD + 4-methyl-hexanoyl-ACP  (cytosol)
   Genes: (peg.4546) or (peg.5517) or (peg.6817)

375. palmitoyl-1-acylglycerol-3-phosphate O-acyltransferase, EC 2.3.1.51
   Palmitoyl-CoA + 1-hexadecanoyl-sn-glycerol 3-phosphate → CoA + 1,2-dihexadecanoyl-sn-glycerol 3-phosphate  (cytosol)
   Genes: (peg.7605) or (peg.8714)

376. diacylglycerol kinase (n-C16:0), EC 2.7.1.107
   ATP + 1,2-Diacyl-sn-glycerol dihexadecanoyl ⇌ ADP + 1,2-dihexadecanoyl-sn-glycerol 3-phosphate  (cytosol)
   Genes: peg.65

377. CDP-diacylglycerol synthetase (n-C16:0), EC 2.7.7.41
   CTP + 1,2-dihexadecanoyl-sn-glycerol 3-phosphate ⇌ PPi + CDP-1,2-dihexadecanoylglycerol  (cytosol)
   Genes: peg.5465

378. Phosphatidylserine syntase (n-C16:0), EC 2.7.8.8
   L-Serine + CDP-1,2-dihexadecanoylglycerol → CMP + H+ + phosphatidylserine dihexadecanoyl  (cytosol)
   Genes: peg.54

379. Phosphatidylserine decarboxylase (n-C16:0), EC 4.1.1.65
   2 H+ + phosphatidylserine dihexadecanoyl ⇌ CO2 + phosphatidylethanolamine dihexadecanoyl  (cytosol)
   Genes: (peg.4520) or (peg.55)

380. CDP-Diacylglycerol pyrophostatase (n-C16:0), EC 3.6.1.26
   H2O + CDP-1,2-dihexadecanoylglycerol → CMP + 1,2-dihexadecanoyl-sn-glycerol 3-phosphate  (cytosol)
   Genes: peg.8699

381. 1-hexadecanoyl-sn-glycerol 3-phosphate O-acyltransferase (n-C16:0), EC 2.3.1.51
   Palmitoyl-ACP + 1-hexadecanoyl-sn-glycerol 3-phosphate → ACP + 1,2-dihexadecanoyl-sn-glycerol 3-phosphate  (cytosol)
   Genes: (peg.7605) or (peg.8714)

382. CDP-Diacylglycerol pyrophostatase (n-C14:0), EC 3.6.1.26
   H2O + CDP-1,2-ditetradecanoylglycerol → CMP + 1,2-ditetradecanoyl-sn-glycerol 3-phosphate  (cytosol)
   Genes: peg.8699

383. diacylglycerol kinase (n-C14:0), EC 2.7.1.107
   ATP + 1,2-Diacyl-sn-glycerol ditetradecanoyl ⇌ ADP + 1,2-ditetradecanoyl-sn-glycerol 3-phosphate  (cytosol)
   Genes: peg.65

384. 1-tetradecanoyl-sn-glycerol 3-phosphate O-acyltransferase (n-C14:0), EC 2.3.1.51
   Myristoyl-ACP + 1-tetradecanoyl-sn-glycerol 3-phosphate → ACP + 1,2-ditetradecanoyl-sn-glycerol 3-phosphate  (cytosol)
   Genes: (peg.7605) or (peg.8714)

385. 5-methyl-3-oxo-hexanoyl-ACP:NADP+ oxidoreductase, EC 1.1.1.0
   NADPH + H+ + 5-methyl-3-oxo-hexanoyl-ACP ⇌ NADP + 5-methyl-3-hydroxy-hexanoyl-ACP  (cytosol)
   Genes: (peg.1754) or (peg.2093) or (peg.234) or (peg.2595) or (peg.2649) or (peg.2742) or (peg.2884) or (peg.3143) or (peg.402) or (peg.6040) or (peg.6142) or (peg.6167) or (peg.7313) or (peg.8091) or (peg.8161) or (peg.8189) or (peg.8192)

386. 5-methyl-3-hydroxy-hexanoyl-ACP hydro-lyase, EC 4.2.1.0
   5-methyl-3-hydroxy-hexanoyl-ACP ⇌ H2O + 5-methyl-trans-hex-2-enoyl-ACP  (cytosol)
   Genes: (peg.5459) or (peg.6835)

387. 5-methyl-trans-hex-2-enoyl-ACP:NADP+ oxidoreductase (A-specific), EC 1.3.1.0
   NADPH + H+ + 5-methyl-trans-hex-2-enoyl-ACP → NADP + 5-methyl-hexanoyl-ACP  (cytosol)
   Genes: peg.1813

388. 5-methyl-hexanoyl-ACP:malonyl-[acyl-carrier-protein] C-acyltransferase (decarboxylating), EC 2.3.1.0
   H+ + Malonyl-acyl-carrierprotein- + 5-methyl-hexanoyl-ACP → CO2 + ACP + 7-methyl-3-oxo-octanoyl-ACP  (cytosol)
   Genes: (peg.2014 and peg.2886) or (peg.2016 and peg.2886) or (peg.2882 and peg.2886) or (peg.2886 and peg.3696) or (peg.2886 and peg.3702)

389. 7-methyl-3-oxo-octanoyl-ACP:NADP+ oxidoreductase, EC 1.1.1.0
   NADPH + H+ + 7-methyl-3-oxo-octanoyl-ACP ⇌ NADP + 7-methyl-3-hydroxy-octanoyl-ACP  (cytosol)
   Genes: (peg.1754) or (peg.2093) or (peg.234) or (peg.2595) or (peg.2649) or (peg.2742) or (peg.2884) or (peg.3143) or (peg.402) or (peg.6040) or (peg.6142) or (peg.6167) or (peg.7313) or (peg.8091) or (peg.8161) or (peg.8189) or (peg.8192)

390. 7-methyl-3-hydroxy-octanoyl-ACP hydro-lyase, EC 4.2.1.0
   7-methyl-3-hydroxy-octanoyl-ACP ⇌ H2O + 7-methyl-trans-oct-2-enoyl-ACP  (cytosol)
   Genes: (peg.5459) or (peg.6835)

391. 7-methyl-trans-oct-2-enoyl-ACP:NADP+ oxidoreductase (A-specific), EC 1.3.1.0
   NADPH + H+ + 7-methyl-trans-oct-2-enoyl-ACP → NADP + 7-methyl-octanoyl-ACP  (cytosol)
   Genes: peg.1813

392. 7-methyl-octanoyl-ACP:malonyl-[acyl-carrier-protein] C-acyltransferase (decarboxylating), EC 2.3.1.0
   H+ + Malonyl-acyl-carrierprotein- + 7-methyl-octanoyl-ACP → CO2 + ACP + 9-methyl-3-oxo-decanoyl-ACP  (cytosol)
   Genes: (peg.2014 and peg.2886) or (peg.2016 and peg.2886) or (peg.2882 and peg.2886) or (peg.2886 and peg.3696) or (peg.2886 and peg.3702)

393. 9-methyl-3-oxo-decanoyl-ACP:NADP+ oxidoreductase, EC 1.1.1.0
   NADPH + H+ + 9-methyl-3-oxo-decanoyl-ACP ⇌ NADP + 9-methyl-3-hydroxy-decanoyl-ACP  (cytosol)
   Genes: (peg.1754) or (peg.2093) or (peg.234) or (peg.2595) or (peg.2649) or (peg.2742) or (peg.2884) or (peg.3143) or (peg.402) or (peg.6040) or (peg.6142) or (peg.6167) or (peg.7313) or (peg.8091) or (peg.8161) or (peg.8189) or (peg.8192)

394. 9-methyl-3-hydroxy-decanoyl-ACP hydro-lyase, EC 4.2.1.0
   9-methyl-3-hydroxy-decanoyl-ACP ⇌ H2O + 9-methyl-trans-dec-2-enoyl-ACP  (cytosol)
   Genes: (peg.5459) or (peg.6835)

395. 9-methyl-trans-dec-2-enoyl-ACP:NAD+ oxidoreductase (A-specific), EC 1.3.1.0
   NADH + H+ + 9-methyl-trans-dec-2-enoyl-ACP → NAD + 9-methyl-decanoyl-ACP  (cytosol)
   Genes: (peg.4546) or (peg.5517) or (peg.6817)

396. 9-methyl-decanoyl-ACP:malonyl-[acyl-carrier-protein] C-acyltransferase (decarboxylating), EC 2.3.1.0
   H+ + Malonyl-acyl-carrierprotein- + 9-methyl-decanoyl-ACP → CO2 + ACP + 11-methyl-3-oxo-dodecanoyl-ACP  (cytosol)
   Genes: (peg.2014 and peg.2886) or (peg.2016 and peg.2886) or (peg.2882 and peg.2886) or (peg.2886 and peg.3696) or (peg.2886 and peg.3702)

397. 11-methyl-3-oxo-dodecanoyl-ACP:NADP+ oxidoreductase, EC 1.1.1.0
   NADPH + H+ + 11-methyl-3-oxo-dodecanoyl-ACP ⇌ NADP + 11-methyl-3-hydroxy-dodecanoyl-ACP  (cytosol)
   Genes: (peg.1754) or (peg.2093) or (peg.234) or (peg.2595) or (peg.2649) or (peg.2742) or (peg.2884) or (peg.3143) or (peg.402) or (peg.6040) or (peg.6142) or (peg.6167) or (peg.7313) or (peg.8091) or (peg.8161) or (peg.8189) or (peg.8192)

398. 11-methyl-3-hydroxy-dodecanoyl-ACP hydro-lyase, EC 4.2.1.0
   11-methyl-3-hydroxy-dodecanoyl-ACP ⇌ H2O + 11-methyl-trans-dodec-2-enoyl-ACP  (cytosol)
   Genes: (peg.5459) or (peg.6835)

399. 11-methyl-trans-dodec-2-enoyl-ACP:NAD+ oxidoreductase (A-specific), EC 1.3.1.0
   NADH + H+ + 11-methyl-trans-dodec-2-enoyl-ACP → NAD + 11-methyl-dodecanoyl-ACP  (cytosol)
   Genes: (peg.4546) or (peg.5517) or (peg.6817)

400. 11-methyl-dodecanoyl-ACP:malonyl-[acyl-carrier-protein] C-acyltransferase (decarboxylating), EC 2.3.1.0
   H+ + Malonyl-acyl-carrierprotein- + 11-methyl-dodecanoyl-ACP → CO2 + ACP + 13-methyl-3-oxo-tetra-decanoyl-ACP  (cytosol)
   Genes: (peg.2014 and peg.2886) or (peg.2016 and peg.2886) or (peg.2882 and peg.2886) or (peg.2886 and peg.3696) or (peg.2886 and peg.3702)

401. 13-methyl-3-oxo-tetra-decanoyl-ACP:NADP+ oxidoreductase, EC 1.1.1.0
   NADPH + H+ + 13-methyl-3-oxo-tetra-decanoyl-ACP ⇌ NADP + 13-methyl-3-hydroxy-tetra-decanoyl-ACP  (cytosol)
   Genes: (peg.1754) or (peg.2093) or (peg.234) or (peg.2595) or (peg.2649) or (peg.2742) or (peg.2884) or (peg.3143) or (peg.402) or (peg.6040) or (peg.6142) or (peg.6167) or (peg.7313) or (peg.8091) or (peg.8161) or (peg.8189) or (peg.8192)

402. 13-methyl-3-hydroxy-tetra-decanoyl-ACP hydro-lyase, EC 4.2.1.0
   13-methyl-3-hydroxy-tetra-decanoyl-ACP ⇌ H2O + 13-methyl-trans-tetra-dec-2-enoyl-ACP  (cytosol)
   Genes: (peg.5459) or (peg.6835)

403. 13-methyl-trans-tetra-dec-2-enoyl-ACP:NAD+ oxidoreductase (A-specific), EC 1.3.1.0
   NADH + H+ + 13-methyl-trans-tetra-dec-2-enoyl-ACP → NAD + 13-methyl-tetra-decanoyl-ACP  (cytosol)
   Genes: (peg.4546) or (peg.5517) or (peg.6817)

404. 13-methyl-tetra-decanoyl-ACP:malonyl-[acyl-carrier-protein] C-acyltransferase (decarboxylating), EC 2.3.1.0
   H+ + Malonyl-acyl-carrierprotein- + 13-methyl-tetra-decanoyl-ACP → CO2 + ACP + 15-methyl-3-oxo-hexa-decanoyl-ACP  (cytosol)
   Genes: (peg.2014 and peg.2886) or (peg.2016 and peg.2886) or (peg.2882 and peg.2886) or (peg.2886 and peg.3696) or (peg.2886 and peg.3702)

405. 15-methyl-3-oxo-hexa-decanoyl-ACP:NADP+ oxidoreductase, EC 1.1.1.0
   NADPH + H+ + 15-methyl-3-oxo-hexa-decanoyl-ACP ⇌ NADP + 15-methyl-3-hydroxy-hexa-decanoyl-ACP  (cytosol)
   Genes: (peg.1754) or (peg.2093) or (peg.234) or (peg.2595) or (peg.2649) or (peg.2742) or (peg.2884) or (peg.3143) or (peg.402) or (peg.6040) or (peg.6142) or (peg.6167) or (peg.7313) or (peg.8091) or (peg.8161) or (peg.8189) or (peg.8192)

406. 15-methyl-3-hydroxy-hexa-decanoyl-ACP hydro-lyase, EC 4.2.1.0
   15-methyl-3-hydroxy-hexa-decanoyl-ACP ⇌ H2O + 15-methyl-trans-hexa-dec-2-enoyl-ACP  (cytosol)
   Genes: (peg.5459) or (peg.6835)

407. 15-methyl-trans-hexa-dec-2-enoyl-ACP:NAD+ oxidoreductase (A-specific), EC 1.3.1.0
   NADH + H+ + 15-methyl-trans-hexa-dec-2-enoyl-ACP → NAD + 15-methyl-hexa-decanoyl-ACP  (cytosol)
   Genes: (peg.4546) or (peg.5517) or (peg.6817)

408. 15-methyl-trans-hexa-dec-2-enoyl-ACP:NADP+ oxidoreductase (A-specific), EC 1.3.1.0
   NADPH + H+ + 15-methyl-trans-hexa-dec-2-enoyl-ACP → NADP + 15-methyl-hexa-decanoyl-ACP  (cytosol)
   Genes: peg.1813

409. 13-methyl-trans-tetra-dec-2-enoyl-ACP:NADP+ oxidoreductase (A-specific), EC 1.3.1.0
   NADPH + H+ + 13-methyl-trans-tetra-dec-2-enoyl-ACP → NADP + 13-methyl-tetra-decanoyl-ACP  (cytosol)
   Genes: peg.1813

410. 11-methyl-trans-dodec-2-enoyl-ACP:NADP+ oxidoreductase (A-specific), EC 1.3.1.0
   NADPH + H+ + 11-methyl-trans-dodec-2-enoyl-ACP → NADP + 11-methyl-dodecanoyl-ACP  (cytosol)
   Genes: peg.1813

411. 9-methyl-trans-dec-2-enoyl-ACP:NADP+ oxidoreductase (A-specific), EC 1.3.1.0
   NADPH + H+ + 9-methyl-trans-dec-2-enoyl-ACP → NADP + 9-methyl-decanoyl-ACP  (cytosol)
   Genes: peg.1813

412. 7-methyl-trans-oct-2-enoyl-ACP:NAD+ oxidoreductase (A-specific), EC 1.3.1.0
   NADH + H+ + 7-methyl-trans-oct-2-enoyl-ACP → NAD + 7-methyl-octanoyl-ACP  (cytosol)
   Genes: (peg.4546) or (peg.5517) or (peg.6817)

413. 5-methyl-trans-hex-2-enoyl-ACP:NAD+ oxidoreductase (A-specific), EC 1.3.1.0
   NADH + H+ + 5-methyl-trans-hex-2-enoyl-ACP → NAD + 5-methyl-hexanoyl-ACP  (cytosol)
   Genes: (peg.4546) or (peg.5517) or (peg.6817)

414. 4-methyl-3-oxo-pentanoyl-ACP:NADP+ oxidoreductase, EC 1.1.1.0
   NADPH + H+ + 4-methyl-3-oxo-pentanoyl-ACP ⇌ NADP + 4-methyl-3-hydroxy-pentanoyl-ACP  (cytosol)
   Genes: (peg.1754) or (peg.2093) or (peg.234) or (peg.2595) or (peg.2649) or (peg.2742) or (peg.2884) or (peg.3143) or (peg.402) or (peg.6040) or (peg.6142) or (peg.6167) or (peg.7313) or (peg.8091) or (peg.8161) or (peg.8189) or (peg.8192)

415. 4-methyl-3-hydroxy-pentanoyl-ACP hydro-lyase, EC 4.2.1.0
   4-methyl-3-hydroxy-pentanoyl-ACP ⇌ H2O + 4-methyl-trans-pent-2-enoyl-ACP  (cytosol)
   Genes: (peg.5459) or (peg.6835)

416. 4-methyl-trans-pent-2-enoyl-ACP:NADP+ oxidoreductase (A-specific), EC 1.3.1.0
   NADPH + H+ + 4-methyl-trans-pent-2-enoyl-ACP → NADP + 4-methyl-pentanoyl-ACP  (cytosol)
   Genes: peg.1813

417. 4-methyl-pentanoyl-ACP:malonyl-[acyl-carrier-protein] C-acyltransferase (decarboxylating), EC 2.3.1.0
   H+ + Malonyl-acyl-carrierprotein- + 4-methyl-pentanoyl-ACP → CO2 + ACP + 6-methyl-3-oxo-heptanoyl-ACP  (cytosol)
   Genes: (peg.2014 and peg.2886) or (peg.2016 and peg.2886) or (peg.2882 and peg.2886) or (peg.2886 and peg.3696) or (peg.2886 and peg.3702)

418. 6-methyl-3-oxo-heptanoyl-ACP:NADP+ oxidoreductase, EC 1.1.1.0
   NADPH + H+ + 6-methyl-3-oxo-heptanoyl-ACP ⇌ NADP + 6-methyl-3-hydroxy-heptanoyl-ACP  (cytosol)
   Genes: (peg.1754) or (peg.2093) or (peg.234) or (peg.2595) or (peg.2649) or (peg.2742) or (peg.2884) or (peg.3143) or (peg.402) or (peg.6040) or (peg.6142) or (peg.6167) or (peg.7313) or (peg.8091) or (peg.8161) or (peg.8189) or (peg.8192)

419. 6-methyl-3-hydroxy-heptanoyl-ACP hydro-lyase, EC 4.2.1.0
   6-methyl-3-hydroxy-heptanoyl-ACP ⇌ H2O + 6-methyl-trans-hept-2-enoyl-ACP  (cytosol)
   Genes: (peg.5459) or (peg.6835)

420. 6-methyl-trans-hept-2-enoyl-ACP:NAD+ oxidoreductase (A-specific), EC 1.3.1.0
   NADH + H+ + 6-methyl-trans-hept-2-enoyl-ACP → NAD + 6-methyl-heptanoyl-ACP  (cytosol)
   Genes: (peg.4546) or (peg.5517) or (peg.6817)

421. 6-methyl-heptanoyl-ACP:malonyl-[acyl-carrier-protein] C-acyltransferase (decarboxylating), EC 2.3.1.0
   H+ + Malonyl-acyl-carrierprotein- + 6-methyl-heptanoyl-ACP → CO2 + ACP + 8-methyl-3-oxo-nonanoyl-ACP  (cytosol)
   Genes: (peg.2014 and peg.2886) or (peg.2016 and peg.2886) or (peg.2882 and peg.2886) or (peg.2886 and peg.3696) or (peg.2886 and peg.3702)

422. 8-methyl-3-oxo-nonanoyl-ACP:NADP+ oxidoreductase, EC 1.1.1.0
   NADPH + H+ + 8-methyl-3-oxo-nonanoyl-ACP ⇌ NADP + 8-methyl-3-hydroxy-nonanoyl-ACP  (cytosol)
   Genes: (peg.1754) or (peg.2093) or (peg.234) or (peg.2595) or (peg.2649) or (peg.2742) or (peg.2884) or (peg.3143) or (peg.402) or (peg.6040) or (peg.6142) or (peg.6167) or (peg.7313) or (peg.8091) or (peg.8161) or (peg.8189) or (peg.8192)

423. 8-methyl-3-hydroxy-nonanoyl-ACP hydro-lyase, EC 4.2.1.0
   8-methyl-3-hydroxy-nonanoyl-ACP ⇌ H2O + 8-methyl-trans-non-2-enoyl-ACP  (cytosol)
   Genes: (peg.5459) or (peg.6835)

424. 8-methyl-trans-non-2-enoyl-ACP:NAD+ oxidoreductase (A-specific), EC 1.3.1.0
   NADH + H+ + 8-methyl-trans-non-2-enoyl-ACP → NAD + 8-methyl-nonanoyl-ACP  (cytosol)
   Genes: (peg.4546) or (peg.5517) or (peg.6817)

425. 8-methyl-nonanoyl-ACP:malonyl-[acyl-carrier-protein] C-acyltransferase (decarboxylating), EC 2.3.1.0
   H+ + Malonyl-acyl-carrierprotein- + 8-methyl-nonanoyl-ACP → CO2 + ACP + 10-methyl-3-oxo-undecanoyl-ACP  (cytosol)
   Genes: (peg.2014 and peg.2886) or (peg.2016 and peg.2886) or (peg.2882 and peg.2886) or (peg.2886 and peg.3696) or (peg.2886 and peg.3702)

426. 10-methyl-3-oxo-undecanoyl-ACP:NADP+ oxidoreductase, EC 1.1.1.0
   NADPH + H+ + 10-methyl-3-oxo-undecanoyl-ACP ⇌ NADP + 10-methyl-3-hydroxy-undecanoyl-ACP  (cytosol)
   Genes: (peg.1754) or (peg.2093) or (peg.234) or (peg.2595) or (peg.2649) or (peg.2742) or (peg.2884) or (peg.3143) or (peg.402) or (peg.6040) or (peg.6142) or (peg.6167) or (peg.7313) or (peg.8091) or (peg.8161) or (peg.8189) or (peg.8192)

427. 10-methyl-3-hydroxy-undecanoyl-ACP hydro-lyase, EC 4.2.1.0
   10-methyl-3-hydroxy-undecanoyl-ACP ⇌ H2O + 10-methyl-trans-undec-2-enoyl-ACP  (cytosol)
   Genes: (peg.5459) or (peg.6835)

428. 10-methyl-trans-undec-2-enoyl-ACP:NAD+ oxidoreductase (A-specific), EC 1.3.1.0
   NADH + H+ + 10-methyl-trans-undec-2-enoyl-ACP → NAD + 10-methyl-undecanoyl-ACP  (cytosol)
   Genes: (peg.4546) or (peg.5517) or (peg.6817)

429. 10-methyl-undecanoyl-ACP:malonyl-[acyl-carrier-protein] C-acyltransferase (decarboxylating), EC 2.3.1.0
   H+ + Malonyl-acyl-carrierprotein- + 10-methyl-undecanoyl-ACP → CO2 + ACP + 12-methyl-3-oxo-tridecanoyl-ACP  (cytosol)
   Genes: (peg.2014 and peg.2886) or (peg.2016 and peg.2886) or (peg.2882 and peg.2886) or (peg.2886 and peg.3696) or (peg.2886 and peg.3702)

430. 12-methyl-3-oxo-tridecanoyl-ACP:NADP+ oxidoreductase, EC 1.1.1.0
   NADPH + H+ + 12-methyl-3-oxo-tridecanoyl-ACP ⇌ NADP + 12-methyl-3-hydroxy-tridecanoyl-ACP  (cytosol)
   Genes: (peg.1754) or (peg.2093) or (peg.234) or (peg.2595) or (peg.2649) or (peg.2742) or (peg.2884) or (peg.3143) or (peg.402) or (peg.6040) or (peg.6142) or (peg.6167) or (peg.7313) or (peg.8091) or (peg.8161) or (peg.8189) or (peg.8192)

431. 12-methyl-3-hydroxy-tridecanoyl-ACP hydro-lyase, EC 4.2.1.0
   12-methyl-3-hydroxy-tridecanoyl-ACP ⇌ H2O + 12-methyl-trans-tridec-2-enoyl-ACP  (cytosol)
   Genes: (peg.5459) or (peg.6835)

432. 12-methyl-trans-tridec-2-enoyl-ACP:NADP+ oxidoreductase (A-specific), EC 1.3.1.0
   NADPH + H+ + 12-methyl-trans-tridec-2-enoyl-ACP → NADP + 12-methyl-tridecanoyl-ACP  (cytosol)
   Genes: peg.1813

433. 12-methyl-tridecanoyl-ACP:malonyl-[acyl-carrier-protein] C-acyltransferase (decarboxylating), EC 2.3.1.0
   H+ + Malonyl-acyl-carrierprotein- + 12-methyl-tridecanoyl-ACP → CO2 + ACP + 14-methyl-3-oxo-pentadecanoyl-ACP  (cytosol)
   Genes: (peg.2014 and peg.2886) or (peg.2016 and peg.2886) or (peg.2882 and peg.2886) or (peg.2886 and peg.3696) or (peg.2886 and peg.3702)

434. 14-methyl-3-oxo-pentadecanoyl-ACP:NADP+ oxidoreductase, EC 1.1.1.0
   NADPH + H+ + 14-methyl-3-oxo-pentadecanoyl-ACP ⇌ NADP + 14-methyl-3-hydroxy-pentadecanoyl-ACP  (cytosol)
   Genes: (peg.1754) or (peg.2093) or (peg.234) or (peg.2595) or (peg.2649) or (peg.2742) or (peg.2884) or (peg.3143) or (peg.402) or (peg.6040) or (peg.6142) or (peg.6167) or (peg.7313) or (peg.8091) or (peg.8161) or (peg.8189) or (peg.8192)

435. 14-methyl-3-hydroxy-pentadecanoyl-ACP hydro-lyase, EC 4.2.1.0
   14-methyl-3-hydroxy-pentadecanoyl-ACP ⇌ H2O + 14-methyl-trans-pentadec-2-enoyl-ACP  (cytosol)
   Genes: (peg.5459) or (peg.6835)

436. 14-methyl-trans-pentadec-2-enoyl-ACP:NADP+ oxidoreductase (A-specific), EC 1.3.1.0
   NADPH + H+ + 14-methyl-trans-pentadec-2-enoyl-ACP → NADP + 14-methyl-pentadecanoyl-ACP  (cytosol)
   Genes: peg.1813

437. 14-methyl-trans-pentadec-2-enoyl-ACP:NAD+ oxidoreductase (A-specific), EC 1.3.1.0
   NADH + H+ + 14-methyl-trans-pentadec-2-enoyl-ACP → NAD + 14-methyl-pentadecanoyl-ACP  (cytosol)
   Genes: (peg.4546) or (peg.5517) or (peg.6817)

438. 12-methyl-trans-tridec-2-enoyl-ACP:NAD+ oxidoreductase (A-specific), EC 1.3.1.0
   NADH + H+ + 12-methyl-trans-tridec-2-enoyl-ACP → NAD + 12-methyl-tridecanoyl-ACP  (cytosol)
   Genes: (peg.4546) or (peg.5517) or (peg.6817)

439. 10-methyl-trans-undec-2-enoyl-ACP:NADP+ oxidoreductase (A-specific), EC 1.3.1.0
   NADPH + H+ + 10-methyl-trans-undec-2-enoyl-ACP → NADP + 10-methyl-undecanoyl-ACP  (cytosol)
   Genes: peg.1813

440. 8-methyl-trans-non-2-enoyl-ACP:NADP+ oxidoreductase (A-specific), EC 1.3.1.0
   NADPH + H+ + 8-methyl-trans-non-2-enoyl-ACP → NADP + 8-methyl-nonanoyl-ACP  (cytosol)
   Genes: peg.1813

441. 6-methyl-trans-hept-2-enoyl-ACP:NADP+ oxidoreductase (A-specific), EC 1.3.1.0
   NADPH + H+ + 6-methyl-trans-hept-2-enoyl-ACP → NADP + 6-methyl-heptanoyl-ACP  (cytosol)
   Genes: peg.1813

442. 4-methyl-trans-pent-2-enoyl-ACP:NAD+ oxidoreductase (A-specific), EC 1.3.1.0
   NADH + H+ + 4-methyl-trans-pent-2-enoyl-ACP → NAD + 4-methyl-pentanoyl-ACP  (cytosol)
   Genes: (peg.4546) or (peg.5517) or (peg.6817)

443. isoheptadecanoyl-CDPdiacylglycerol-serine O-phosphatidyltransferase, EC 2.7.8.8
   L-Serine + CDP-1,2-diisoheptadecanoylglycerol → CMP + H+ + Diisoheptadecanoylphosphatidylserine  (cytosol)
   Genes: peg.54

444. isoheptadecanoyl-phosphatidylserine decarboxylase, EC 4.1.1.65
   2 H+ + Diisoheptadecanoylphosphatidylserine ⇌ CO2 + Diisoheptadecanoylphosphatidylethanolamine  (cytosol)
   Genes: (peg.4520) or (peg.55)

445. Ammonia transport via diffusion
   NH3 [extracellular] ⇌ NH3 [cytosol]
   Genes: (peg.6050) or (peg.7219)

446. Heme O synthase, EC 2.5.1.-
   H2O + Heme + Farnesyldiphosphate ⇌ PPi + hemeO  (cytosol)
   Genes: peg.7247

447. L-Arabinose-ABC transport
   H2O [cytosol] + ATP [cytosol] + L-Arabinose [extracellular] → ADP [cytosol] + Phosphate [cytosol] + H+ [cytosol] + L-Arabinose [cytosol]
   Genes: (peg.2259) or (peg.2260)

448. Dipeptide transport via ABC system (met-ala), EC 3.A.1.5.-
   H2O [cytosol] + ATP [cytosol] + met-L-ala-L [extracellular] → ADP [cytosol] + Phosphate [cytosol] + H+ [cytosol] + met-L-ala-L [cytosol]
   Genes: (peg.1923) or (peg.1924) or (peg.1925) or (peg.1926) or (peg.1927) or (peg.1928) or (peg.4050) or (peg.4402) or (peg.4403) or (peg.5025) or (peg.7153) or (peg.8444) or (peg.8445) or (peg.8446) or (peg.8447) or (peg.8448)

449. L-Glutamine-ABC transport, EC 3.6.3.21, 7.4.2.1
   H2O [cytosol] + ATP [cytosol] + L-Glutamine [extracellular] → ADP [cytosol] + Phosphate [cytosol] + L-Glutamine [cytosol] + H+ [cytosol]
   Genes: (peg.1167) or (peg.3718)

450. L-Valine-ABC transport, EC 3.6.3.22
   H2O [cytosol] + ATP [cytosol] + L-Valine [extracellular] → ADP [cytosol] + Phosphate [cytosol] + H+ [cytosol] + L-Valine [cytosol]
   Genes: (peg.355) or (peg.3550) or (peg.3553) or (peg.356) or (peg.3561) or (peg.3626) or (peg.4195) or (peg.4196) or (peg.4382) or (peg.4383) or (peg.4384) or (peg.4498) or (peg.4499) or (peg.4500) or (peg.4501) or (peg.5038) or (peg.5039) or (peg.5040) or (peg.5041) or (peg.6160 and peg.6161) or (peg.6164) or (peg.8042) or (peg.8044) or (peg.8104) or (peg.8105) or (peg.8351) or (peg.8686) or (peg.8687) or (peg.8688) or (peg.8689) or (peg.934)

451. Sarcosine:oxygen oxidoreductase (demethylating), EC 1.5.3.1
   H2O + O2 + Sarcosine → H2O2 + Glycine + Formaldehyde  (cytosol)
   Genes: peg.1700 and peg.1702

452. Dipeptide transport via ABC system (ala-leu), EC 3.6.3.23, 3.A.1.5.-
   H2O [cytosol] + ATP [cytosol] + Ala-Leu [extracellular] → ADP [cytosol] + Phosphate [cytosol] + H+ [cytosol] + Ala-Leu [cytosol]
   Genes: (peg.1923) or (peg.1924) or (peg.1925) or (peg.1926) or (peg.1927) or (peg.1928) or (peg.4050) or (peg.4402) or (peg.4403) or (peg.5025) or (peg.7153) or (peg.8444) or (peg.8445) or (peg.8446) or (peg.8447) or (peg.8448)

453. Deoxyribose transport via ABC system, EC 3.6.3.17
   H2O [cytosol] + ATP [cytosol] + Thyminose [extracellular] → ADP [cytosol] + Phosphate [cytosol] + H+ [cytosol] + Thyminose [cytosol]
   Genes: peg.6617

454. Betaine-ABC transport, EC 3.A.1.12.-
   H2O [cytosol] + ATP [cytosol] + BET [extracellular] → ADP [cytosol] + Phosphate [cytosol] + H+ [cytosol] + BET [cytosol]
   Genes: (peg.1672) or (peg.1676) or (peg.2236) or (peg.2237) or (peg.2240) or (peg.3951) or (peg.8516)

455. magnesium transport in/out via permease (no H+), EC 1.A.35.-.-
   Mg [extracellular] → Mg [cytosol]
   Genes: peg.6329

456. 2,3-Dihydroxy-3-methylbutanoate:NADP+ oxidoreductase (isomerizing), EC 1.1.1.86
   NADPH + H+ + ALCTT ⇌ NADP + 2,3-Dihydroxy-isovalerate  (cytosol)
   Genes: peg.56

457. Gly-Cys ABC transporters, EC 3.A.1.5.-
   H2O [cytosol] + ATP [cytosol] + Gly-Cys [extracellular] → ADP [cytosol] + Phosphate [cytosol] + Gly-Cys [cytosol]
   Genes: (peg.1923) or (peg.1924) or (peg.1925) or (peg.1926) or (peg.1927) or (peg.1928) or (peg.4050) or (peg.4402) or (peg.4403) or (peg.5025) or (peg.7153) or (peg.8444) or (peg.8445) or (peg.8446) or (peg.8447) or (peg.8448)

458. NAD(P) transhydrogenase, EC 1.6.1.1
   NADH [cytosol] + NADP [cytosol] + 2 H+ [extracellular] ⇌ NAD [cytosol] + NADPH [cytosol] + 2 H+ [cytosol]
   Genes: (peg.3253 and peg.3601) or (peg.3253 and peg.3602) or (peg.3253 and peg.7408) or (peg.3253 and peg.7409) or (peg.3600 and peg.3601) or (peg.3600 and peg.3602) or (peg.3600 and peg.7408) or (peg.3600 and peg.7409) or (peg.3601 and peg.7410) or (peg.3602 and peg.7410) or (peg.7408 and peg.7410) or (peg.7409 and peg.7410)

459. L-methionine R-oxide transport via ABC system
   H2O [cytosol] + ATP [cytosol] + L-methionine R-oxide [extracellular] → ADP [cytosol] + Phosphate [cytosol] + H+ [cytosol] + L-methionine R-oxide [cytosol]
   Genes: (peg.1652 and peg.2374 and peg.4872) or (peg.1652 and peg.2374 and peg.8544) or (peg.1652 and peg.4872 and peg.4873) or (peg.1652 and peg.4872 and peg.693) or (peg.1652 and peg.4872 and peg.7183) or (peg.1652 and peg.4872 and peg.8543) or (peg.1652 and peg.4873 and peg.8544) or (peg.1652 and peg.693 and peg.8544) or (peg.1652 and peg.7183 and peg.8544) or (peg.1652 and peg.8543 and peg.8544) or (peg.1662 and peg.2374 and peg.4872) or (peg.1662 and peg.2374 and peg.8544) or (peg.1662 and peg.4872 and peg.4873) or (peg.1662 and peg.4872 and peg.693) or (peg.1662 and peg.4872 and peg.7183) or (peg.1662 and peg.4872 and peg.8543) or (peg.1662 and peg.4873 and peg.8544) or (peg.1662 and peg.693 and peg.8544) or (peg.1662 and peg.7183 and peg.8544) or (peg.1662 and peg.8543 and peg.8544) or (peg.2374 and peg.3176 and peg.4872) or (peg.2374 and peg.3176 and peg.8544) or (peg.2374 and peg.4443 and peg.4872) or (peg.2374 and peg.4443 and peg.8544) or (peg.2374 and peg.4455 and peg.4872) or (peg.2374 and peg.4455 and peg.8544) or (peg.2374 and peg.4871 and peg.4872) or (peg.2374 and peg.4871 and peg.8544) or (peg.2374 and peg.4872 and peg.7251) or (peg.2374 and peg.4872 and peg.8542) or (peg.2374 and peg.7251 and peg.8544) or (peg.2374 and peg.8542 and peg.8544) or (peg.3176 and peg.4872 and peg.4873) or (peg.3176 and peg.4872 and peg.693) or (peg.3176 and peg.4872 and peg.7183) or (peg.3176 and peg.4872 and peg.8543) or (peg.3176 and peg.4873 and peg.8544) or (peg.3176 and peg.693 and peg.8544) or (peg.3176 and peg.7183 and peg.8544) or (peg.3176 and peg.8543 and peg.8544) or (peg.4443 and peg.4872 and peg.4873) or (peg.4443 and peg.4872 and peg.693) or (peg.4443 and peg.4872 and peg.7183) or (peg.4443 and peg.4872 and peg.8543) or (peg.4443 and peg.4873 and peg.8544) or (peg.4443 and peg.693 and peg.8544) or (peg.4443 and peg.7183 and peg.8544) or (peg.4443 and peg.8543 and peg.8544) or (peg.4455 and peg.4872 and peg.4873) or (peg.4455 and peg.4872 and peg.693) or (peg.4455 and peg.4872 and peg.7183) or (peg.4455 and peg.4872 and peg.8543) or (peg.4455 and peg.4873 and peg.8544) or (peg.4455 and peg.693 and peg.8544) or (peg.4455 and peg.7183 and peg.8544) or (peg.4455 and peg.8543 and peg.8544) or (peg.4871 and peg.4872 and peg.4873) or (peg.4871 and peg.4872 and peg.693) or (peg.4871 and peg.4872 and peg.7183) or (peg.4871 and peg.4872 and peg.8543) or (peg.4871 and peg.4873 and peg.8544) or (peg.4871 and peg.693 and peg.8544) or (peg.4871 and peg.7183 and peg.8544) or (peg.4871 and peg.8543 and peg.8544) or (peg.4872 and peg.4873 and peg.7251) or (peg.4872 and peg.4873 and peg.8542) or (peg.4872 and peg.693 and peg.7251) or (peg.4872 and peg.693 and peg.8542) or (peg.4872 and peg.7183 and peg.7251) or (peg.4872 and peg.7183 and peg.8542) or (peg.4872 and peg.7251 and peg.8543) or (peg.4872 and peg.8542 and peg.8543) or (peg.4873 and peg.7251 and peg.8544) or (peg.4873 and peg.8542 and peg.8544) or (peg.693 and peg.7251 and peg.8544) or (peg.693 and peg.8542 and peg.8544) or (peg.7183 and peg.7251 and peg.8544) or (peg.7183 and peg.8542 and peg.8544) or (peg.7251 and peg.8543 and peg.8544) or (peg.8542 and peg.8543 and peg.8544)

460. L-Leucine-ABC transport, EC 3.6.3.22
   H2O [cytosol] + ATP [cytosol] + L-Leucine [extracellular] → ADP [cytosol] + Phosphate [cytosol] + H+ [cytosol] + L-Leucine [cytosol]
   Genes: (peg.355) or (peg.3550) or (peg.3553) or (peg.356) or (peg.3561) or (peg.3626) or (peg.4195) or (peg.4196) or (peg.4382) or (peg.4383) or (peg.4384) or (peg.4498) or (peg.4499) or (peg.4500) or (peg.4501) or (peg.5038) or (peg.5039) or (peg.5040) or (peg.5041) or (peg.6160 and peg.6161) or (peg.6164) or (peg.8042) or (peg.8044) or (peg.8104) or (peg.8105) or (peg.8351) or (peg.8686) or (peg.8687) or (peg.8688) or (peg.8689) or (peg.934)

461. Hypoxanthine ion-coupled transport
   H+ [extracellular] + HYXN [extracellular] ⇌ H+ [cytosol] + HYXN [cytosol]
   Genes: peg.1180

462. Xanthine:NAD+ oxidoreductase, EC 1.17.1.4
   H2O + NAD + HYXN ⇌ NADH + H+ + XAN  (cytosol)
   Genes: (peg.1413) or (peg.1414) or (peg.1415) or (peg.2101) or (peg.2102) or (peg.3213) or (peg.3214) or (peg.3215) or (peg.4264) or (peg.4265) or (peg.4266) or (peg.4918) or (peg.4919) or (peg.7520) or (peg.7521)

463. xanthine:NAD+ oxidoreductase, EC 1.17.1.4
   H2O + NAD + XAN ⇌ NADH + H+ + Urate  (cytosol)
   Genes: (peg.1413 and peg.1415) or (peg.1413 and peg.3215) or (peg.1413 and peg.4264) or (peg.1413 and peg.4919) or (peg.1413 and peg.7521) or (peg.1414) or (peg.1415 and peg.2102) or (peg.1415 and peg.3213) or (peg.1415 and peg.4266) or (peg.2101) or (peg.2102 and peg.3215) or (peg.2102 and peg.4264) or (peg.2102 and peg.4919) or (peg.2102 and peg.7521) or (peg.3213 and peg.3215) or (peg.3213 and peg.4264) or (peg.3213 and peg.4919) or (peg.3213 and peg.7521) or (peg.3214) or (peg.3215 and peg.4266) or (peg.4264 and peg.4266) or (peg.4265) or (peg.4266 and peg.4919) or (peg.4266 and peg.7521) or (peg.4918) or (peg.7520)